Organism: Bos taurus
Category: Metabolic

## Reactions
1. NADH + Dihydroxyacetone phosphate + Hydrogen Ion => NAD + Glycerol 3-phosphate; catalyst: Glycerol-3-phosphate dehydrogenase [NAD(+)], cytoplasmic (GPD1)
2. Octanoyl-CoA + Glycerol 3-phosphate => Coenzyme A + LPA(8:0/0:0); catalyst: Dihydroxyacetone phosphate acyltransferase (GNPAT)
3. Transport: LPA(8:0/0:0) [Mitochondrial Outer Membrane] => LPA(8:0/0:0) [Endoplasmic Reticulum Membrane]
4. LPA(8:0/0:0) + Tridecanoyl-CoA => Coenzyme A + PA(8:0/13:0); catalyst: 1-acyl-sn-glycerol-3-phosphate acyltransferase alpha (AGPAT1)
5. Water + PA(8:0/13:0) => DG(8:0/13:0/0:0) + Phosphate; catalyst: Lipin 1 (LPIN1)
6. DG(8:0/13:0/0:0) + Anteisopentacosanoyl-CoA => Coenzyme A + TG(8:0/13:0/a-25:0); catalyst: Diacylglycerol O-acyltransferase 1 (DGAT1)

## Linked pathways
Glycolysis via Dihydroxyacetone phosphate

## Proteins
Glycerol-3-phosphate dehydrogenase [NAD(+)], cytoplasmic (GPD1, Q5EA88); Dihydroxyacetone phosphate acyltransferase (GNPAT, A4IF87); Lipin 1 (LPIN1, E1BPE8); Diacylglycerol O-acyltransferase 1 (DGAT1, Q8MK44); 1-acyl-sn-glycerol-3-phosphate acyltransferase alpha (AGPAT1, Q95JH2)

## Metabolites
Anteisopentacosanoyl-CoA; Coenzyme A; DG(8:0/13:0/0:0); Dihydroxyacetone phosphate; Glycerol 3-phosphate; Hydrogen Ion; LPA(8:0/0:0); NAD; NADH; Octanoyl-CoA; PA(8:0/13:0); Phosphate; TG(8:0/13:0/a-25:0); Tridecanoyl-CoA; Water

## Description
A triglyceride (TG, triacylglycerol, TAG, or triacylglyceride) is an ester derived from glycerol and three fatty acids. Triglycerides are the main constituents of body fat in humans and other animals, as well as vegetable fat. They are also present in the blood to enable the bidirectional transference of adipose fat and blood glucose from the liver, and are a major component of human skin oils (Wikipedia). De novo biosynthesis of triglycerides is also known as the phosphatidic acid pathway, and it is mainly associated with the liver and adipose tissue. All membrane-localized enzymes are coloured dark green in the image. First, dihydroxyacetone phosphate (or glycerone phosphate) from glycolysis is used by the cytosolic enzyme glycerol-3-phosphate dehydrogenase [NAD(+)] to synthesize sn-glycerol 3-phosphate. Second, the mitochondrial outer membrane enzyme glycerol-3-phosphate acyltransferase esterifies an acyl-group to the sn-1 position of sn-glycerol 3-phosphate to form 1-acyl-sn-glycerol 3-phosphate (lysophosphatidic acid or LPA). The next three steps are localized to the endoplasmic reticulum membrane. The enzyme 1-acyl-sn-glycerol-3-phosphate acyltransferase converts LPA into phosphatidic acid (1,2-diacyl-sn-glycerol 3-phosphate) by esterifying an acyl-group to the sn-2 position of the glycerol backbone. Next, magnesium-dependent phosphatidate phosphatase catalyzes the conversion of phosphatidic acid into diacylglycerol. Last, the enzyme diacylglycerol O-acyltransferase synthesizes triacylglycerol from diacylglycerol and a fatty acyl-CoA.

Pathway: De Novo Triacylglycerol Biosynthesis TG(8:0/13:0/a-25:0) (SMP0110087, PW111130)